One subsystem of v4.1.2 (JBiaggi/GECKO), a genome-scale metabolic model of Yarrowia lipolytica: 42 reactions and 18 genes.

- 2.24761e-06 prot_Q6CFB6 + 2 acetyl-CoA => acetoacetyl-CoA + CoA in the cytoplasm. acetyl-CoA C-acetyltransferase (EC 2.3.1.9), encoded by YALI0B08536g.
- 2.29761e-06 prot_Q6L8K7 + 2 acetyl-CoA => acetoacetyl-CoA + CoA in the cytoplasm. acetyl-CoA C-acetyltransferase (EC 2.3.1.9), encoded by YALI0E11099g.
- 2.24761e-06 prot_Q6CFB6 [cytoplasm] + 2 acetyl-CoA [mitochondrion] => acetoacetyl-CoA [mitochondrion] + CoA [mitochondrion]. acetyl-CoA C-acetyltransferase (EC 2.3.1.9), encoded by YALI0B08536g.
- 2.29761e-06 prot_Q6L8K7 [cytoplasm] + 2 acetyl-CoA [mitochondrion] => acetoacetyl-CoA [mitochondrion] + CoA [mitochondrion]. acetyl-CoA C-acetyltransferase (EC 2.3.1.9), encoded by YALI0E11099g.
- 0.0616875 prot_Q6CD79 [cytoplasm] + acetaldehyde [mitochondrion] + H2O [mitochondrion] + NAD [mitochondrion] => acetate [mitochondrion] + 2 H+ [mitochondrion] + NADH [mitochondrion]. aldehyde dehydrogenase (acetylaldehyde, NAD) (EC 1.2.1.5), encoded by YALI0C03025g. PMID 15256563. Reaction included due to orthology with S. cerevisiae gene, added by getModelFromHomology
- 0.0615799 prot_Q6C9V7 [cytoplasm] + acetaldehyde [mitochondrion] + H2O [mitochondrion] + NAD [mitochondrion] => acetate [mitochondrion] + 2 H+ [mitochondrion] + NADH [mitochondrion]. aldehyde dehydrogenase (acetylaldehyde, NAD) (EC 1.2.1.5), encoded by YALI0D07942g. PMID 15256563. Reaction included due to orthology with S. cerevisiae gene, added by getModelFromHomology
- 0.0654201 prot_Q6C7J6 [cytoplasm] + acetaldehyde [mitochondrion] + H2O [mitochondrion] + NAD [mitochondrion] => acetate [mitochondrion] + 2 H+ [mitochondrion] + NADH [mitochondrion]. aldehyde dehydrogenase (acetylaldehyde, NAD) (EC 1.2.1.5), encoded by YALI0E00264g. PMID 15256563. Reaction included due to orthology with S. cerevisiae gene, added by getModelFromHomology
- 0.0649028 prot_Q6C2W9 [cytoplasm] + acetaldehyde [mitochondrion] + H2O [mitochondrion] + NAD [mitochondrion] => acetate [mitochondrion] + 2 H+ [mitochondrion] + NADH [mitochondrion]. aldehyde dehydrogenase (acetylaldehyde, NAD) (EC 1.2.1.5), encoded by YALI0F04444g. PMID 15256563. Reaction included due to orthology with S. cerevisiae gene, added by getModelFromHomology
- 0.0616875 prot_Q6CD79 [cytoplasm] + acetaldehyde [mitochondrion] + H2O [mitochondrion] + NADP(+) [mitochondrion] => acetate [mitochondrion] + 2 H+ [mitochondrion] + NADPH [mitochondrion]. aldehyde dehydrogenase (acetylaldehyde, NADP) (EC 1.2.1.5), encoded by YALI0C03025g. PMID 15256563. Reaction included due to orthology with S. cerevisiae gene, added by getModelFromHomology
- 0.0615799 prot_Q6C9V7 [cytoplasm] + acetaldehyde [mitochondrion] + H2O [mitochondrion] + NADP(+) [mitochondrion] => acetate [mitochondrion] + 2 H+ [mitochondrion] + NADPH [mitochondrion]. aldehyde dehydrogenase (acetylaldehyde, NADP) (EC 1.2.1.5), encoded by YALI0D07942g. PMID 15256563. Reaction included due to orthology with S. cerevisiae gene, added by getModelFromHomology
- 0.0654201 prot_Q6C7J6 [cytoplasm] + acetaldehyde [mitochondrion] + H2O [mitochondrion] + NADP(+) [mitochondrion] => acetate [mitochondrion] + 2 H+ [mitochondrion] + NADPH [mitochondrion]. aldehyde dehydrogenase (acetylaldehyde, NADP) (EC 1.2.1.5), encoded by YALI0E00264g. PMID 15256563. Reaction included due to orthology with S. cerevisiae gene, added by getModelFromHomology
- 0.0649028 prot_Q6C2W9 [cytoplasm] + acetaldehyde [mitochondrion] + H2O [mitochondrion] + NADP(+) [mitochondrion] => acetate [mitochondrion] + 2 H+ [mitochondrion] + NADPH [mitochondrion]. aldehyde dehydrogenase (acetylaldehyde, NADP) (EC 1.2.1.5), encoded by YALI0F04444g. PMID 15256563. Reaction included due to orthology with S. cerevisiae gene, added by getModelFromHomology
- 0.0616875 prot_Q6CD79 [cytoplasm] + H2O [mitochondrion] + indol-3-ylacetaldehyde [mitochondrion] + NAD [mitochondrion] => 2 H+ [mitochondrion] + indole-3-acetate [mitochondrion] + NADH [mitochondrion]. aldehyde dehydrogenase (indole-3-acetaldehyde, NAD) (EC 1.2.1.5), encoded by YALI0C03025g. Reaction included due to orthology with S. cerevisiae gene, added by getModelFromHomology
- 0.0615799 prot_Q6C9V7 [cytoplasm] + H2O [mitochondrion] + indol-3-ylacetaldehyde [mitochondrion] + NAD [mitochondrion] => 2 H+ [mitochondrion] + indole-3-acetate [mitochondrion] + NADH [mitochondrion]. aldehyde dehydrogenase (indole-3-acetaldehyde, NAD) (EC 1.2.1.5), encoded by YALI0D07942g. Reaction included due to orthology with S. cerevisiae gene, added by getModelFromHomology
- 0.0654201 prot_Q6C7J6 [cytoplasm] + H2O [mitochondrion] + indol-3-ylacetaldehyde [mitochondrion] + NAD [mitochondrion] => 2 H+ [mitochondrion] + indole-3-acetate [mitochondrion] + NADH [mitochondrion]. aldehyde dehydrogenase (indole-3-acetaldehyde, NAD) (EC 1.2.1.5), encoded by YALI0E00264g. Reaction included due to orthology with S. cerevisiae gene, added by getModelFromHomology
- 0.0649028 prot_Q6C2W9 [cytoplasm] + H2O [mitochondrion] + indol-3-ylacetaldehyde [mitochondrion] + NAD [mitochondrion] => 2 H+ [mitochondrion] + indole-3-acetate [mitochondrion] + NADH [mitochondrion]. aldehyde dehydrogenase (indole-3-acetaldehyde, NAD) (EC 1.2.1.5), encoded by YALI0F04444g. Reaction included due to orthology with S. cerevisiae gene, added by getModelFromHomology
- 0.0616875 prot_Q6CD79 [cytoplasm] + H2O [mitochondrion] + indol-3-ylacetaldehyde [mitochondrion] + NADP(+) [mitochondrion] => 2 H+ [mitochondrion] + indole-3-acetate [mitochondrion] + NADPH [mitochondrion]. aldehyde dehydrogenase (indole-3-acetaldehyde, NADP) (EC 1.2.1.5), encoded by YALI0C03025g. PMID 9675847. Reaction included due to orthology with S. cerevisiae gene, added by getModelFromHomology
- 0.0615799 prot_Q6C9V7 [cytoplasm] + H2O [mitochondrion] + indol-3-ylacetaldehyde [mitochondrion] + NADP(+) [mitochondrion] => 2 H+ [mitochondrion] + indole-3-acetate [mitochondrion] + NADPH [mitochondrion]. aldehyde dehydrogenase (indole-3-acetaldehyde, NADP) (EC 1.2.1.5), encoded by YALI0D07942g. PMID 9675847. Reaction included due to orthology with S. cerevisiae gene, added by getModelFromHomology
- 0.0654201 prot_Q6C7J6 [cytoplasm] + H2O [mitochondrion] + indol-3-ylacetaldehyde [mitochondrion] + NADP(+) [mitochondrion] => 2 H+ [mitochondrion] + indole-3-acetate [mitochondrion] + NADPH [mitochondrion]. aldehyde dehydrogenase (indole-3-acetaldehyde, NADP) (EC 1.2.1.5), encoded by YALI0E00264g. PMID 9675847. Reaction included due to orthology with S. cerevisiae gene, added by getModelFromHomology
- 0.0649028 prot_Q6C2W9 [cytoplasm] + H2O [mitochondrion] + indol-3-ylacetaldehyde [mitochondrion] + NADP(+) [mitochondrion] => 2 H+ [mitochondrion] + indole-3-acetate [mitochondrion] + NADPH [mitochondrion]. aldehyde dehydrogenase (indole-3-acetaldehyde, NADP) (EC 1.2.1.5), encoded by YALI0F04444g. PMID 9675847. Reaction included due to orthology with S. cerevisiae gene, added by getModelFromHomology
- 0.0616875 prot_Q6CD79 [cytoplasm] + 4-aminobutanal [mitochondrion] + H2O [mitochondrion] + NAD [mitochondrion] => gamma-aminobutyrate [mitochondrion] + 2 H+ [mitochondrion] + NADH [mitochondrion]. Aminobutyraldehyde dehydrogenase (EC 1.2.1.5), encoded by YALI0C03025g.
- 0.0615799 prot_Q6C9V7 [cytoplasm] + 4-aminobutanal [mitochondrion] + H2O [mitochondrion] + NAD [mitochondrion] => gamma-aminobutyrate [mitochondrion] + 2 H+ [mitochondrion] + NADH [mitochondrion]. Aminobutyraldehyde dehydrogenase (EC 1.2.1.5), encoded by YALI0D07942g.
- 0.0654201 prot_Q6C7J6 [cytoplasm] + 4-aminobutanal [mitochondrion] + H2O [mitochondrion] + NAD [mitochondrion] => gamma-aminobutyrate [mitochondrion] + 2 H+ [mitochondrion] + NADH [mitochondrion]. Aminobutyraldehyde dehydrogenase (EC 1.2.1.5), encoded by YALI0E00264g.
- 0.0649028 prot_Q6C2W9 [cytoplasm] + 4-aminobutanal [mitochondrion] + H2O [mitochondrion] + NAD [mitochondrion] => gamma-aminobutyrate [mitochondrion] + 2 H+ [mitochondrion] + NADH [mitochondrion]. Aminobutyraldehyde dehydrogenase (EC 1.2.1.5), encoded by YALI0F04444g.
- 0.041173 prot_Q6C844 + H+ + L-allysine + L-glutamate + NADPH => H2O + L-saccharopine + NADP(+) in the cytoplasm. saccharopine dehydrogenase (NADP, L-glutamate forming) (EC 1.5.1.10), encoded by YALI0D22891g. PMID 3123231. Reaction included due to orthology and bidirectional BLAST with S. cerevisiae gene, added by getModelFromHomology
- 0.600059 prot_P38997 + H2O + L-saccharopine + NAD => 2-oxoglutarate + H+ + L-lysine + NADH in the cytoplasm. saccharopine dehydrogenase (NAD, L-lysine forming) (EC 1.5.1.7), encoded by YALI0B15444g. PMID 3928261. Reaction included due to orthology and bidirectional BLAST with S. cerevisiae gene, added by getModelFromHomology
- 0.0616875 prot_Q6CD79 + acetaldehyde + H2O + NADP(+) => acetate + 2 H+ + NADPH in the cytoplasm. aldehyde dehydrogenase (acetaldehyde, NADP) (EC 1.2.1.4), encoded by YALI0C03025g. PMID 15256563. Reaction included due to orthology with S. cerevisiae gene, added by getModelFromHomology
- 0.0615799 prot_Q6C9V7 + acetaldehyde + H2O + NADP(+) => acetate + 2 H+ + NADPH in the cytoplasm. aldehyde dehydrogenase (acetaldehyde, NADP) (EC 1.2.1.4), encoded by YALI0D07942g. PMID 15256563. Reaction included due to orthology with S. cerevisiae gene, added by getModelFromHomology
- 0.0654201 prot_Q6C7J6 + acetaldehyde + H2O + NADP(+) => acetate + 2 H+ + NADPH in the cytoplasm. aldehyde dehydrogenase (acetaldehyde, NADP) (EC 1.2.1.4), encoded by YALI0E00264g. PMID 15256563. Reaction included due to orthology with S. cerevisiae gene, added by getModelFromHomology
- 0.0649028 prot_Q6C2W9 + acetaldehyde + H2O + NADP(+) => acetate + 2 H+ + NADPH in the cytoplasm. aldehyde dehydrogenase (acetaldehyde, NADP) (EC 1.2.1.4), encoded by YALI0F04444g. PMID 15256563. Reaction included due to orthology with S. cerevisiae gene, added by getModelFromHomology
- 0.0616875 prot_Q6CD79 + H2O + indol-3-ylacetaldehyde + NADP(+) => 2 H+ + indole-3-acetate + NADPH in the cytoplasm. aldehyde dehydrogenase (indole-3-acetaldehyde, NADP) (EC 1.2.1.4), encoded by YALI0C03025g. Reaction included due to orthology with S. cerevisiae gene, added by getModelFromHomology
- 0.0615799 prot_Q6C9V7 + H2O + indol-3-ylacetaldehyde + NADP(+) => 2 H+ + indole-3-acetate + NADPH in the cytoplasm. aldehyde dehydrogenase (indole-3-acetaldehyde, NADP) (EC 1.2.1.4), encoded by YALI0D07942g. Reaction included due to orthology with S. cerevisiae gene, added by getModelFromHomology
- 0.0654201 prot_Q6C7J6 + H2O + indol-3-ylacetaldehyde + NADP(+) => 2 H+ + indole-3-acetate + NADPH in the cytoplasm. aldehyde dehydrogenase (indole-3-acetaldehyde, NADP) (EC 1.2.1.4), encoded by YALI0E00264g. Reaction included due to orthology with S. cerevisiae gene, added by getModelFromHomology
- 0.0649028 prot_Q6C2W9 + H2O + indol-3-ylacetaldehyde + NADP(+) => 2 H+ + indole-3-acetate + NADPH in the cytoplasm. aldehyde dehydrogenase (indole-3-acetaldehyde, NADP) (EC 1.2.1.4), encoded by YALI0F04444g. Reaction included due to orthology with S. cerevisiae gene, added by getModelFromHomology
- 0.674779 prot_Q6C0B4 + H2O + NADP(+) + succinic semialdehyde => 2 H+ + NADPH + succinate in the cytoplasm. succinate-semialdehyde dehydrogenase (NADP) (EC 1.2.1.16), encoded by YALI0F26191g. PMID 11031268. Reaction included due to bidirectional BLAST with S. cerevisiae gene, added by getModelFromHomology
- 0.787222 prot_Q6C0L1 [cytoplasm] + 2-oxoadipic acid [mitochondrion] + CoA [mitochondrion] + NAD [mitochondrion] => glutaryl-CoA [mitochondrion] + CO2 [mitochondrion] + NADH [mitochondrion]. 2-oxoadipate dehydrogenase (EC 1.3.8.6), encoded by YALI0F23749g. Manual curation from iYali4
- 0.0135923 prot_Q6C340 [cytoplasm] + 0.00588184 prot_Q6C7J7 [cytoplasm] + 0.0164022 prot_Q6C8C6 [cytoplasm] + 0.0335583 prot_Q6CHE0 [cytoplasm] + dihydrolipoamide [mitochondrion] + NAD [mitochondrion] => H+ [mitochondrion] + lipoamide [mitochondrion] + NADH [mitochondrion]. glycine-cleavage complex (lipoamide) (EC 1.2.4.2, 1.4.4.2, 1.8.1.4, 2.1.2.10, 2.3.1.61), encoded by YALI0E00242g and YALI0F02849g and YALI0D20768g and YALI0A09856g. Reaction included due to orthology and bidirectional BLAST with S. cerevisiae gene, added by getModelFromHomology, manual curated grRules
- 0.0486757 prot_Q6C3M8 [cytoplasm] + 0.0208967 prot_Q6C5L8 [cytoplasm] + 0.0227204 prot_Q6C8C6 [cytoplasm] + 2-oxoglutarate [mitochondrion] + H+ [mitochondrion] + lipoamide [mitochondrion] => CO2 [mitochondrion] + S(8)-succinyldihydrolipoamide [mitochondrion]. oxoglutarate dehydrogenase (lipoamide) (EC 1.2.4.2, 1.8.1.4, 2.3.1.61), encoded by YALI0E16929g and YALI0D20768g and YALI0E33517g. PMID 10224250. Reaction included due to bidirectional BLAST with S. cerevisiae gene, added by getModelFromHomology
- 0.0351397 prot_Q6C3M8 [cytoplasm] + 0.0150856 prot_Q6C5L8 [cytoplasm] + 0.0164022 prot_Q6C8C6 [cytoplasm] + CoA [mitochondrion] + S(8)-succinyldihydrolipoamide [mitochondrion] => dihydrolipoamide [mitochondrion] + succinyl-CoA [mitochondrion]. oxoglutarate dehydrogenase (dihydrolipoamide S-succinyltransferase) (EC 1.2.4.2, 1.8.1.4, 2.3.1.61), encoded by YALI0E16929g and YALI0D20768g and YALI0E33517g. PMID 2178788. Reaction included due to bidirectional BLAST with S. cerevisiae gene, added by getModelFromHomology
- crotonoyl-CoA [mitochondrion] + 0.544196 prot_Q6CF43 [cytoplasm] + H2O [mitochondrion] => (S)-3-hydroxybutanoyl-CoA [mitochondrion]. crotonyl-CoA hydratase (EC 4.2.1.17), encoded by YALI0B10406g. Manual curation from iYali4
- (S)-3-hydroxybutanoyl-CoA [mitochondrion] + 0.00182455 prot_Q6CF43 [cytoplasm] => crotonoyl-CoA [mitochondrion] + H2O [mitochondrion]. crotonyl-CoA hydratase (reversible) (EC 4.2.1.17), encoded by YALI0B10406g. Manual curation from iYali4
- (S)-3-hydroxybutanoyl-CoA [mitochondrion] + 0.00558938 prot_Q6CCJ7 [cytoplasm] + NAD [mitochondrion] => acetoacetyl-CoA [mitochondrion] + H+ [mitochondrion] + NADH [mitochondrion]. (S)-3-Hydroxybutanoyl-CoA oxidoreductase (EC 1.1.1.35), encoded by YALI0C08811g. Manual curation from iYali4

Subsystem: Lysine degradation